One subsystem of iCV785 (rpazuki/Organisms-Of-Interest), a genome-scale metabolic model of an organism or community that the file does not name: 4 reactions and 4 genes.

1. 4-HYDROXYPHENYLPYRUVATE-DIOXYGENASE-RXN, EC 1.13.11.27
   oxygen + 4-hydroxyphenylpyruvate → CO2 + homogentisate  (cytosol)
   Genes: Rhimi1_1_196215

2. HOMOGENTISATE-12-DIOXYGENASE-RXN, EC 1.13.11.5
   homogentisate + oxygen → 4-maleyl-acetoacetate + H+  (cytosol)
   Genes: Rhimi1_1_207207

3. MALEYLACETOACETATE-ISOMERASE-RXN, EC 5.2.1.2
   4-maleyl-acetoacetate → 4-fumaryl-acetoacetate  (cytosol)
   Genes: Rhimi1_1_13208

4. FUMARYLACETOACETASE-RXN, EC 3.7.1.2
   4-fumaryl-acetoacetate + H2O → acetoacetate + fumarate + H+  (cytosol)
   Genes: Rhimi1_1_198818

Genes: Rhimi1_1_207207, Rhimi1_1_196215, Rhimi1_1_198818, Rhimi1_1_13208

Subsystem: L-tyrosine degradation I